A KEGG organism pathway
Organism: Listeria monocytogenes serotype 7 SLCC2482 (Prokaryotes > Bacteria > Bacilli > Listeria)
The steps and any description are KEGG's general ones. This genome's genes are matched to them by orthology.

Reactions
- Catechol => 2-Hydroxymuconate semialdehyde. Catechol + Oxygen <=> 2-Hydroxymuconate semialdehyde (R00816, EC 1.13.11.2). Catalysed by catechol 2,3-dioxygenase: LMOSLCC2482_0698.
- 2-Hydroxymuconate <=> gamma-Oxalocrotonate (R03966, EC 5.3.2.6). Catalysed by 4-oxalocrotonate tautomerase: LMOSLCC2482_2569.
- Acetoacetyl-CoA => Acetyl-CoA. 2 Acetyl-CoA <=> CoA + Acetoacetyl-CoA (R00238, EC 2.3.1.9). Catalysed by acetyl-CoA C-acetyltransferase: LMOSLCC2482_1469.
- 3-Sulfocatechol => 2-Hydroxymuconate. 3-Sulfocatechol + Oxygen + H2O <=> 2-Hydroxymuconate + Sulfite (R07795, EC 1.13.11.2). Catalysed by catechol 2,3-dioxygenase: LMOSLCC2482_0698.

Name of this pathway: Benzoate degradation - Listeria monocytogenes serotype 7 SLCC2482
KEGG pathway lmz00362
Class: Metabolism > Xenobiotics biodegradation and metabolism
